# 2-Oxocarboxylic acid metabolism - Strongylocentrotus purpuratus (purple sea urchin)
KEGG pathway spu01210
Organism: Strongylocentrotus purpuratus (purple sea urchin) (Eukaryotes > Animals > other Deuterostomes > Echinoderms)
Derived from the reference map by orthology, which does not show that the pathway is active here.
Class: Pathway map

Citrate cycle, first carbon oxidation, oxaloacetate => 2-oxoglutarate (module M00010, complete in this genome)
Step 1: Oxaloacetate + Acetyl-CoA => Citrate. Citrate + CoA <=> Acetyl-CoA + H2O + Oxaloacetate (R00351, EC 2.3.3.1). Catalysed by citrate synthase: cs (590444).
Step 2: Citrate => Isocitrate. Citrate <=> cis-Aconitate + H2O (R01325, EC 4.2.1.3). Catalysed by aconitate hydratase: aco2 (577783), aco1 (586198). Then: Isocitrate <=> cis-Aconitate + H2O (R01900, EC 4.2.1.3). Catalysed by aconitate hydratase: aco2, aco1. Alternatively: Citrate <=> Isocitrate (R01324, EC 4.2.1.3). Catalysed by aconitate hydratase: aco2, aco1.
Step 3: Isocitrate => 2-Oxoglutarate. Isocitrate + NADP+ <=> Oxalosuccinate + NADPH + H+ (R01899, EC 1.1.1.42). Catalysed by isocitrate dehydrogenase: idh2 (580429), idh1 (581147). Then: Oxalosuccinate <=> 2-Oxoglutarate + CO2 (R00268, EC 1.1.1.42). Catalysed by isocitrate dehydrogenase: idh2, idh1. Alternatively: Isocitrate + NADP+ <=> 2-Oxoglutarate + CO2 + NADPH + H+ (R00267, EC 1.1.1.42). Catalysed by isocitrate dehydrogenase: idh2, idh1. Alternatively: Isocitrate + NAD+ <=> 2-Oxoglutarate + CO2 + NADH + H+ (R00709, EC 1.1.1.41). Catalysed by isocitrate dehydrogenase (NAD+): idh3g (578131), idh3b (584151), idh3a (587700).

Further reactions
- 3-Methyl-2-oxobutanoic acid <=> L-Valine. L-Valine + 2-Oxoglutarate <=> 3-Methyl-2-oxobutanoic acid + L-Glutamate (R01214, EC 2.6.1.42). Catalysed by branched-chain amino acid aminotransferase: 115919491, 583254.
- (S)-3-Methyl-2-oxopentanoic acid <=> L-Isoleucine. L-Isoleucine + 2-Oxoglutarate <=> (S)-3-Methyl-2-oxopentanoic acid + L-Glutamate (R02199, EC 2.6.1.42). Catalysed by branched-chain amino acid aminotransferase: 115919491, 583254.
- L-Glutamate => N-Acetyl-L-glutamate. Acetyl-CoA + L-Glutamate <=> CoA + N-Acetyl-L-glutamate (R00259, EC 2.3.1.1). Catalysed by N-acetylglutamate synthase: nags (591447).
- N-Acetylornithine => L-Ornithine. N-Acetylornithine + H2O <=> Acetate + L-Ornithine (R00669, EC 3.5.1.14). Catalysed by aminoacylase: 115918107, 577570, 578000.
- 2-Oxoglutarate <=> L-Glutamate. L-Alanine + 2-Oxoglutarate <=> Pyruvate + L-Glutamate (R00258, EC 2.6.1.2). Catalysed by alanine transaminase: 580780.
- Links 2-Oxoglutarate + L-Phenylalanine and L-Glutamate + Phenylpyruvate. L-Phenylalanine + 2-Oxoglutarate <=> Phenylpyruvate + L-Glutamate (R00694, EC 2.6.1.1). Catalysed by aspartate aminotransferase, cytoplasmic: got1 (589279); aspartate aminotransferase, mitochondrial: got2 (592180).
- Links 2-Oxoglutarate + L-Tyrosine and L-Glutamate + 3-(4-Hydroxyphenyl)pyruvate. L-Tyrosine + 2-Oxoglutarate <=> 3-(4-Hydroxyphenyl)pyruvate + L-Glutamate (R00734, EC 2.6.1.1). Catalysed by aspartate aminotransferase, cytoplasmic: got1; aspartate aminotransferase, mitochondrial: got2.
- 2-Oxoglutarate => Succinyl-CoA. 2-Oxoglutarate + CoA + NAD+ <=> Succinyl-CoA + CO2 + NADH + H+ (R08549, EC 1.2.1.105). Catalysed by 2-oxoglutarate dehydrogenase E1 component: 587800; dihydrolipoyl dehydrogenase: dld (577103); 2-oxoglutarate dehydrogenase E2 component (dihydrolipoamide succinyltransferase): dlst (576084).
- 2-Oxoadipate => Glutaryl-CoA. 2-Oxoadipate + CoA + NAD+ <=> Glutaryl-CoA + CO2 + NADH + H+ (R01933, EC 1.2.1.-). Catalysed by dihydrolipoyl dehydrogenase: dld; 2-oxoglutarate dehydrogenase E2 component (dihydrolipoamide succinyltransferase): dlst; 2-oxoadipate dehydrogenase E1 component: dhtkd1 (764393).
- 2-Oxoadipate <=> L-2-Aminoadipate. L-2-Aminoadipate + 2-Oxoglutarate <=> 2-Oxoadipate + L-Glutamate (R01939, EC 2.6.1.39). Catalysed by kynurenine/2-aminoadipate aminotransferase: 100891652, 105444816, 579472, 592969.
- Pyruvate => Acetyl-CoA. Pyruvate + CoA + NAD+ <=> Acetyl-CoA + CO2 + NADH + H+ (R00209, EC 1.2.1.104). Catalysed by pyruvate dehydrogenase E1 component subunit alpha: 752050; pyruvate dehydrogenase E1 component subunit beta: pdhb (100891958); dihydrolipoyl dehydrogenase: dld; pyruvate dehydrogenase E2 component (dihydrolipoyllysine-residue acetyltransferase): dlat (576867).
- 3-Methyl-2-oxobutanoic acid => 2-Methylpropanoyl-CoA. 3-Methyl-2-oxobutanoic acid + CoA + NAD+ <=> 2-Methylpropanoyl-CoA + CO2 + NADH + H+ (R01210, EC 1.2.1.25). Catalysed by 2-oxoisovalerate dehydrogenase E1 component subunit alpha: bckdha (583728); 2-oxoisovalerate dehydrogenase E1 component subunit beta: 115928268, 592151; dihydrolipoyl dehydrogenase: dld; 2-oxoisovalerate dehydrogenase E2 component (dihydrolipoyl transacylase): dbt (582235).
- 2-Oxobutanoate <=> (S)-2-Aminobutanoate. (S)-2-Aminobutanoate + 2-Oxoglutarate <=> 2-Oxobutanoate + L-Glutamate (R10991, EC 2.6.1.42). Catalysed by branched-chain amino acid aminotransferase: 115919491, 583254.
- 2-Oxobutanoate <=> (S)-2-Aminobutanoate. L-Alanine + 2-Oxobutanoate <=> Pyruvate + (S)-2-Aminobutanoate (R10992, EC 2.6.1.44). Catalysed by alanine-glyoxylate transaminase / (R)-3-amino-2-methylpropionate-pyruvate transaminase: agxt2 (594821).
- (S)-3-Methyl-2-oxopentanoic acid => (S)-2-Methylbutanoyl-CoA. (S)-3-Methyl-2-oxopentanoic acid + CoA + NAD+ <=> (S)-2-Methylbutanoyl-CoA + CO2 + NADH + H+ (R03171, EC 1.2.1.25). Catalysed by 2-oxoisovalerate dehydrogenase E1 component subunit alpha: bckdha; 2-oxoisovalerate dehydrogenase E1 component subunit beta: 115928268, 592151; dihydrolipoyl dehydrogenase: dld; 2-oxoisovalerate dehydrogenase E2 component (dihydrolipoyl transacylase): dbt.
- Oxaloacetate <=> L-Aspartate. L-Aspartate + 2-Oxoglutarate <=> Oxaloacetate + L-Glutamate (R00355, EC 2.6.1.1). Catalysed by aspartate aminotransferase, cytoplasmic: got1; aspartate aminotransferase, mitochondrial: got2.
- 4-Methyl-2-oxopentanoate <=> L-Leucine. L-Leucine + 2-Oxoglutarate <=> 4-Methyl-2-oxopentanoate + L-Glutamate (R01090, EC 2.6.1.42). Catalysed by branched-chain amino acid aminotransferase: 115919491, 583254.
- 4-Methyl-2-oxopentanoate => 3-Methylbutanoyl-CoA. 4-Methyl-2-oxopentanoate + CoA + NAD+ <=> 3-Methylbutanoyl-CoA + CO2 + NADH + H+ (R01651, EC 1.2.1.25). Catalysed by 2-oxoisovalerate dehydrogenase E1 component subunit alpha: bckdha; 2-oxoisovalerate dehydrogenase E1 component subunit beta: 115928268, 592151; dihydrolipoyl dehydrogenase: dld; 2-oxoisovalerate dehydrogenase E2 component (dihydrolipoyl transacylase): dbt.
- L-Alanine <=> Pyruvate. L-Alanine + Glyoxylate <=> Pyruvate + Glycine (R00369, EC 2.6.1.44). Catalysed by alanine-glyoxylate transaminase / (R)-3-amino-2-methylpropionate-pyruvate transaminase: agxt2; alanine-glyoxylate transaminase / serine-glyoxylate transaminase / serine-pyruvate transaminase: agxt (575497).
- Links 2-Oxo-5-methylthiopentanoic acid and Homomethionine. 2-Oxo-5-methylthiopentanoic acid + L-Amino acid <=> Homomethionine + 2-Oxo acid (R08622, EC 2.6.1.-). Catalysed by branched-chain amino acid aminotransferase: 115919491, 583254.
- Links 2-Oxo-6-methylthiohexanoic acid and Dihomomethionine. 2-Oxo-6-methylthiohexanoic acid + L-Amino acid <=> Dihomomethionine + 2-Oxo acid (R08626, EC 2.6.1.-). Catalysed by branched-chain amino acid aminotransferase: 115919491, 583254.

Modules complete in this genome
- Lysine degradation, lysine => saccharopine => acetoacetyl-CoA (M00032)
- Citrate cycle, first carbon oxidation, oxaloacetate => 2-oxoglutarate (M00010)
- Citrate cycle, second carbon oxidation, 2-oxoglutarate => oxaloacetate (M00011)
- Pyruvate oxidation, pyruvate => acetyl-CoA (M00307)
